A KEGG organism pathway
Organism: Lacticaseibacillus paracasei LOCK919 (Prokaryotes > Bacteria > Bacilli > Lacticaseibacillus)
Genes are placed on KEGG's reference pathway by orthology. The organism may not use every step.

Reactions
  L-Aspartate => 4-Phospho-L-aspartate. ATP + L-Aspartate <=> ADP + 4-Phospho-L-aspartate (R00480, EC 2.7.2.4). Catalysed by aspartate kinase: LOCK919_0104, LOCK919_2331.
  Pyruvate + L-Aspartate 4-semialdehyde => (2S,4S)-4-Hydroxy-2,3,4,5-tetrahydrodipicolinate. L-Aspartate 4-semialdehyde + Pyruvate <=> (2S,4S)-4-Hydroxy-2,3,4,5-tetrahydrodipicolinate + H2O (R10147, EC 4.3.3.7). Catalysed by 4-hydroxy-tetrahydrodipicolinate synthase: LOCK919_0100, LOCK919_2964.
  (2S,4S)-4-Hydroxy-2,3,4,5-tetrahydrodipicolinate => 2,3,4,5-Tetrahydrodipicolinate. 2,3,4,5-Tetrahydrodipicolinate + NAD+ + H2O <=> (2S,4S)-4-Hydroxy-2,3,4,5-tetrahydrodipicolinate + NADH + H+ (R04198, EC 1.17.1.8). Catalysed by 4-hydroxy-tetrahydrodipicolinate reductase: LOCK919_0099.
  (2S,4S)-4-Hydroxy-2,3,4,5-tetrahydrodipicolinate => 2,3,4,5-Tetrahydrodipicolinate. 2,3,4,5-Tetrahydrodipicolinate + NADP+ + H2O <=> (2S,4S)-4-Hydroxy-2,3,4,5-tetrahydrodipicolinate + NADPH + H+ (R04199, EC 1.17.1.8). Catalysed by 4-hydroxy-tetrahydrodipicolinate reductase: LOCK919_0099.

Other genes on the map
  LOCK919_0106: Aspartate-semialdehyde dehydrogenaseH [K00133; EC 1.2.1.11]

The pathway described above: Monobactam biosynthesis - Lacticaseibacillus paracasei LOCK919
KEGG pathway lcl00261
Class: Metabolism > Biosynthesis of other secondary metabolites
